Nitrogen metabolism in Bacillus cereus (strain ZK / E33L)
Subsystem of Path2Models BMID000000141068, a genome-scale metabolic model of Bacillus cereus (strain ZK / E33L). It holds 21 reactions and 40 genes.
The model assigns no subsystems; reactions are grouped by the KEGG pathway of their KEGG reaction, so a group may be only a fragment of its pathway. Arrows are two-way because the pipeline did not curate directions.

- H(+) + L-glutamine zwitterion + ADP + phosphate <-> NH4(+) + ATP + L-glutamate in the intracellular. L-Glutamate:ammonia ligase (ADP-forming) (EC 6.3.1.2), encoded by BCZK3462 or BCZK0410 or BCZK2857 or MetaCyc_GHG7_3526_MONOMER.
- H(+) + 2-oxoglutarate + L-glutamine zwitterion + NADPH <-> NADP(+) + 2 L-glutamate in the intracellular. L-Glutamate:NADP+ oxidoreductase (transaminating) (EC 1.4.1.13), encoded by BCZK0437 or pE33L466_0262 or BCZK1372 or BCZK1427 or BCZK1053 or BCZK1577 or BCZK2033 or MetaCyc_GHG7_5519_MONOMER or MetaCyc_GHG7_485_MONOMER.
- H(+) + NADH(2-) + 2-oxoglutarate + L-glutamine zwitterion <-> NAD(+) + 2 L-glutamate in the intracellular. L-glutamate:NAD+ oxidoreductase (transaminating) (EC 1.4.1.14), encoded by BCZK0437 or pE33L466_0262 or BCZK1372 or BCZK1427 or BCZK1053 or BCZK1577 or BCZK2033.
- H2O + NAD(+) + L-glutamate <-> H(+) + NADH(2-) + NH4(+) + 2-oxoglutarate in the intracellular. L-glutamate:NAD+ oxidoreductase (deaminating) (EC 1.4.1.2, 1.4.1.3, 1.4.1.4), encoded by BCZK1372 or BCZK0437 or BCZK1427 or pE33L466_0262.
- 2 H(+) + 2 reduced ferredoxin + 2-oxoglutarate + L-glutamine zwitterion <-> 2 oxidized ferredoxin + 2 L-glutamate in the intracellular. L-glutamate:ferredoxin oxidoreductase (transaminating) (EC 1.4.7.1), encoded by BCZK3348 or MetaCyc_GHG7_3414_MONOMER.
- 7 H(+) + nitrite + 6 reduced ferredoxin <-> NH4(+) + 6 oxidized ferredoxin + 2 H2O in the intracellular. Ammonia:ferredoxin oxidoreductase (EC 1.7.7.1), encoded by BCZK1307 or BCZK1948 or BCZK1949 or MetaCyc_GHG7_1388_MONOMER.
- nitrite + 2 oxidized ferredoxin + H2O <-> 2 reduced ferredoxin + nitrate in the intracellular. nitrite:ferredoxin oxidoreductase (EC 1.7.7.2), encoded by BCZK1932 or BCZK1933 or BCZK1934 or BCZK1935.
- 8 H(+) + 8 reduced ferredoxin + 16 H2O + 16 ATP + dinitrogen <-> 2 NH4(+) + 8 oxidized ferredoxin + 16 ADP + 16 phosphate + H2 in the intracellular. reduced ferredoxin:dinitrogen oxidoreductase (ATP-hydrolysing) (EC 1.18.6.1), encoded by BCZK1264 or BCZK3250.
- formamide + H2O <-> NH4(+) + formate in the intracellular. Formamide amidohydrolase (EC 3.5.1.49), encoded by BCZK3699 or MetaCyc_GHG7_3761_MONOMER.
- 2 H(+) + NADH(2-) + hydroxylamine <-> NH4(+) + H2O + NAD(+) in the intracellular. ammonia:NAD+ oxidoreductase (EC 1.7.1.10, 1.7.99.1), encoded by BCZK3153.
- 5 H(+) + 3 NADH(2-) + nitrite <-> NH4(+) + 2 H2O + 3 NAD(+) in the intracellular. NIRBD-RXN.c (EC 1.6.6.-, 1.7.1.4), encoded by BCZK1948 or BCZK1949 or BCZK1307.
- H(+) + NADH(2-) + nitrate <-> nitrite + H2O + NAD(+) in the intracellular. nitrite:NAD+ oxidoreductase (EC 1.17.3.2, 1.7.1.1, 1.7.1.2), encoded by BCZK1932 or BCZK1933 or BCZK1934 or BCZK1935.
- nitrite + H2O + an oxidized electron acceptor <-> nitrate + AH2 in the intracellular. nitrite:acceptor oxidoreductase (EC 1.7.99.4), encoded by BCZK1932 or BCZK1933 or BCZK1934 or BCZK1935 or MetaCyc_GHG7_2005_MONOMER or MetaCyc_GHG7_2006_MONOMER or MetaCyc_GHG7_2007_MONOMER or MetaCyc_GHG7_2008_MONOMER.
- H(+) + nitrate + NADPH <-> nitrite + H2O + NADP(+) in the intracellular. nitrite:NADP+ oxidoreductase (EC 1.7.1.1, 1.7.1.2, 1.7.1.3), encoded by BCZK1932 or BCZK1933 or BCZK1934 or BCZK1935.
- 5 H(+) + nitrite + 3 NADPH <-> NH4(+) + 2 H2O + 3 NADP(+) in the intracellular. Nitrite reductase (NAD(P)H) (EC 1.7.1.4), encoded by BCZK1948 or BCZK1949 or BCZK1307 or MetaCyc_GHG7_2021_MONOMER or MetaCyc_GHG7_2022_MONOMER.
- H2O + NADP(+) + L-glutamate <-> H(+) + NH4(+) + 2-oxoglutarate + NADPH in the intracellular. L-Glutamate:NADP+ oxidoreductase (deaminating) (EC 1.4.1.13, 1.4.1.2, 1.4.1.3, 1.4.1.4), encoded by BCZK0437 or BCZK1372 or BCZK1427 or pE33L466_0262 or MetaCyc_GHG7_5519_MONOMER or MetaCyc_GHG7_485_MONOMER or MetaCyc_GHG7_1453_MONOMER.
- H2O + ATP + 6 a reduced flavodoxin + dinitrogen <-> 2 NH4(+) + 6 an oxidized flavodoxin + ADP + phosphate in the intracellular. Reduced flavodoxin:dinitrogen oxidoreductase (ATP-hydrolysing) (EC 1.19.6.1), encoded by BCZK1264 or BCZK3250.
- 6 H(+) + nitrite + 6 ferrocytochrome c <-> NH4(+) + 2 H2O + 6 ferricytochrome c in the intracellular. ammonia:ferricytochrome-c oxidoreductase (EC 1.7.2.2), encoded by BCZK1307 or BCZK1948 or BCZK1949.
- H2O + NADP(+) + dinitrogen oxide <-> H(+) + 2 nitric oxide + NADPH in the intracellular. nitrous-oxide:NADP+ oxidoreductase (EC 1.7.1.14, 1.7.2.5), encoded by MetaCyc_GHG7_599_MONOMER.
- H(+) + nitrite + H2O + flavin mononucleotide + acetaldehyde <-> FMNH2 + nitroethane + dioxygen in the intracellular. ethylnitronate:oxygen 2-oxidoreductase (nitrite-forming) (EC 1.13.12.16), encoded by BCZK1257.
- H(+) + bicarbonate <-> CO(2) + H2O in the intracellular. carbonate hydro-lyase (carbon-dioxide-forming) (EC 1.6.5.4, 4.2.1.1), encoded by BCZK4546 or MetaCyc_GHG7_2940_MONOMER or MetaCyc_GHG7_4605_MONOMER.

Genes: BCZK0437, pE33L466_0262, BCZK1372, BCZK1427, BCZK1053, BCZK1577, BCZK2033, MetaCyc_GHG7_5519_MONOMER, MetaCyc_GHG7_485_MONOMER, BCZK3462, BCZK0410, BCZK2857, MetaCyc_GHG7_3526_MONOMER, BCZK3699, MetaCyc_GHG7_3761_MONOMER, BCZK3348, MetaCyc_GHG7_3414_MONOMER, BCZK1932, BCZK1933, BCZK1934, BCZK1935, MetaCyc_GHG7_2005_MONOMER, MetaCyc_GHG7_2006_MONOMER, MetaCyc_GHG7_2007_MONOMER, MetaCyc_GHG7_2008_MONOMER, BCZK1257, BCZK3153, BCZK1948, BCZK1949, BCZK1307, MetaCyc_GHG7_2021_MONOMER, MetaCyc_GHG7_2022_MONOMER, MetaCyc_GHG7_1388_MONOMER, BCZK4546, MetaCyc_GHG7_2940_MONOMER, MetaCyc_GHG7_4605_MONOMER, BCZK1264, BCZK3250, MetaCyc_GHG7_1453_MONOMER, MetaCyc_GHG7_599_MONOMER